One subsystem of Plasmodium vivax Sal-1_GCF_000002415.2.faa (wupeng1998/PEAR), a genome-scale metabolic model of Plasmodium vivax: 3 reactions and 3 genes.
The model file names no subsystems; reactions are grouped by the subsystem or pathway that their identifiers have in BiGG, VMH, KEGG or MetaCyc, so a group may be only a fragment of its pathway.

reaction | equation | compartment | EC | gene rule | PMID
Glycine hydroxymethyltransferase, reversible | L-Serine + 5,6,7,8-Tetrahydrofolate <-> Glycine + H2O + 5,10-Methylenetetrahydrofolate | cytosol | 2.1.2.1 | XP_001613892.1 or XP_001615826.1 | -
Glycerate kinase | ATP + (R)-Glycerate -> D-Glycerate 2-phosphate + ADP + H+ | cytosol | 2.7.1.165, 2.7.1.31 | XP_001614293.1 | -
Homoserine dehydrogenase  NADH   irreversible | L-Aspartate 4-semialdehyde + H+ + NADH -> L-Homoserine + NAD+ | cytosol | 1.1.1.3 | - | -

Subsystem: Glycine and Serine Metabolism